Arginine and proline metabolism in Lactiplantibacillus plantarum
Subsystem of Lactobacillus plantarum strain I61 (Tjmoutinho/Lactobacillus), a genome-scale metabolic model of Lactiplantibacillus plantarum. It holds 21 reactions and 18 genes.
The model file names no subsystems; reactions are grouped by the subsystem or pathway that their identifiers have in BiGG, VMH, KEGG or MetaCyc, so a group may be only a fragment of its pathway.

1. Creatinine iminohydrolase, EC 3.5.4.1, 3.5.4.21
   H2O + H+ + Creatinine <-> NH3 + N-Methylhydantoin  (cytosol)
   Genes: 1590_._324_._peg_._62

2. 1-Pyrroline-4-hydroxy-2-carboxylate aminohydrolase (decyclizing), EC 3.5.4.22
   NH3 + 2,5-Dioxopentanoate -> H2O + H+ + 1-Pyrroline-4-hydroxy-2-carboxylate  (cytosol)
   Genes: 1590_._324_._peg_._60

3. gamma-glutamyl-gamma aminobutyric acid dehydrogenase, EC 1.2.1.-
   H2O + NADP + gamma-glutamyl-gamma-butyraldehyde -> NADPH + 2 H+ + gamma-Glutamyl-GABA  (cytosol)
   Genes: 1590_._324_._peg_._1607

4. N2-Acetyl-L-ornithine:2-oxoglutarate aminotransferase, EC 2.6.1.11
   2-Oxoglutarate + N-Acetylornithine <-> L-Glutamate + 2-Acetamido-5-oxopentanoate  (cytosol)
   Genes: 1590_._324_._peg_._3172

5. ATP:L-glutamate 5-phosphotransferase, EC 2.7.2.11
   ATP + L-Glutamate <-> ADP + L-Glutamyl 5-phosphate  (cytosol)
   Genes: 1590_._324_._peg_._430

6. L-glutamate-5-semialdehyde:NADP+ 5-oxidoreductase (phosphorylating), EC 1.2.1.41
   NADPH + H+ + L-Glutamyl 5-phosphate -> NADP + Phosphate + L-Glutamate5-semialdehyde  (cytosol)
   Genes: 1590_._324_._peg_._431

7. L-glutamate 5-semialdehyde dehydratase (spontaneous)
   L-Glutamate5-semialdehyde -> H2O + H+ + 1-Pyrroline-5-carboxylate  (cytosol)

8. L-Proline:NADP+ 5-oxidoreductase, EC 1.5.1.2
   NADP + L-Proline <-> NADPH + 2 H+ + 1-Pyrroline-5-carboxylate  (cytosol)
   Genes: 1590_._324_._peg_._3010

9. L-Proline:NAD+ 5-oxidoreductase, EC 1.5.1.2
   NAD + L-Proline <-> NADH + 2 H+ + 1-Pyrroline-5-carboxylate  (cytosol)
   Genes: 1590_._324_._peg_._3010

10. Acetyl-CoA:L-glutamate N-acetyltransferase, EC 2.3.1.1
   Acetyl-CoA + L-Glutamate -> CoA + H+ + N-Acetyl-L-glutamate  (cytosol)
   Genes: 1590_._324_._peg_._3170

11. N2-Acetyl-L-ornithine:L-glutamate N-acetyltransferase, EC 2.3.1.35
   L-Glutamate + N-Acetylornithine <-> Ornithine + N-Acetyl-L-glutamate  (cytosol)
   Genes: 1590_._324_._peg_._3170

12. L-ornithine carboxy-lyase (putrescine-forming), EC 4.1.1.17
   Ornithine + H+ -> CO2 + Putrescine  (cytosol)
   Genes: 1590_._324_._peg_._283

13. L-Arginine:4-aminobutanoate amidinotransferase, EC 2.1.4.1
   L-Arginine + GABA <-> Ornithine + 4-Guanidinobutanoate  (cytosol)
   Genes: 1590_._324_._peg_._1582 or 1590_._324_._peg_._636

14. Carbamoyl-phosphate:L-ornithine carbamoyltransferase, EC 2.1.3.3
   Ornithine + Carbamoylphosphate -> Phosphate + H+ + Citrulline  (cytosol)
   Genes: 1590_._324_._peg_._3173

15. ATP:N-acetyl-L-glutamate 5-phosphotransferase, EC 2.7.2.8
   ATP + N-Acetyl-L-glutamate <-> ADP + n-acetylglutamyl-phosphate  (cytosol)
   Genes: 1590_._324_._peg_._3171 or 1590_._324_._peg_._3171

16. N-acetyl-L-glutamate-5-semialdehyde:NADP+ 5-oxidoreductase (phosphrylating), EC 1.2.1.38
   NADPH + H+ + n-acetylglutamyl-phosphate -> NADP + Phosphate + 2-Acetamido-5-oxopentanoate  (cytosol)
   Genes: 1590_._324_._peg_._3169

17. 4-Guanidinobutanamide amidohydrolase, EC 3.5.1.4
   H2O + 4-Guanidinobutanamide -> NH3 + 4-Guanidinobutanoate  (cytosol)
   Genes: 1590_._324_._peg_._2181

18. carbamoyl-phosphate:N2-acetyl-L-ornithine carbamoyltransferase, EC 2.1.3.9
   Carbamoylphosphate + N-Acetylornithine -> Phosphate + H+ + N-Acetyl-L-citrulline  (cytosol)
   Genes: 1590_._324_._peg_._1402 or 1590_._324_._peg_._637

19. 4-Aminobutyraldehyde:NAD+ oxidoreductase, EC 1.2.1.3
   H2O + NADP + 4-Aminobutanal -> NADPH + 2 H+ + GABA  (cytosol)
   Genes: 1590_._324_._peg_._455

20. 4-aminobutanal:NAD+ 1-oxidoreductase, EC 1.2.1.-, 1.2.1.19, 1.2.1.3
   H2O + NAD + 4-Aminobutanal -> NADH + 2 H+ + GABA  (cytosol)
   Genes: 1590_._324_._peg_._455 or 1590_._324_._peg_._1607

21. rxn05126, EC 1.2.1.-
   H2O + NAD + gamma-glutamyl-gamma-butyraldehyde -> NADH + 2 H+ + gamma-Glutamyl-GABA  (cytosol)
   Genes: 1590_._324_._peg_._1607